Pathway: Nucleotide excision repair - Salmonella enterica subsp. enterica serovar Bovismorbificans
KEGG pathway senb03420
Organism: Salmonella enterica subsp. enterica serovar Bovismorbificans (Prokaryotes > Bacteria > Enterobacteria > Salmonella)
Projected from a reference pathway through KEGG orthologs, so not all of it need apply to this organism.
Class: Genetic Information Processing > Replication and repair

Nucleotide excision repair (NER) is a mechanism to recognize and repair bulky DNA damage caused by compounds, environmental carcinogens, and exposure to UV-light. In humans hereditary defects in the NER pathway are linked to at least three diseases: xeroderma pigmentosum (XP), Cockayne syndrome (CS), and trichothiodystrophy (TTD). The repair of damaged DNA involves at least 30 polypeptides within two different sub-pathways of NER known as transcription-coupled repair (TCR-NER) and global genome repair (GGR-NER). TCR refers to the expedited repair of lesions located in the actively transcribed strand of genes by RNA polymerase II (RNAP II). In GGR-NER the first step of damage recognition involves XPC-hHR23B complex together with XPE complex (in prokaryotes, uvrAB complex). The following steps of GGR-NER and TCR-NER are similar.

[Genes]
mfd (BN855_11770): transcription-repair coupling factor [K03723; EC 5.6.2.4]
BN855_43240: excinuclease ABC subunit A [K03701]
uvrB (BN855_7690): UvrB with UvrAC is a DNA excision repair enzyme [K03702]
uvrC (BN855_20310): excinuclease ABC, C subunit [K03703]
uvrD (BN855_40220): DNA helicase II [K03657; EC 5.6.2.4]
polA (BN855_40660): DNA polymerase I [K02335; EC 2.7.7.7]
ligA (BN855_25110): DNA ligase, NAD-dependent [K01972; EC 6.5.1.2]
ligA2 (BN855_38340): NAD-dependent DNA ligase [K01972; EC 6.5.1.2]

[Related pathways]
RNA polymerase
